One subsystem of Mada106 (Talon-Jost/SynCom), a genome-scale metabolic model of an organism or community that the file does not name: 5 reactions and 3 genes.

- H+ + ATP + AMP <-> 2 ADP in the cytosol. ATP:AMP phosphotransferase (EC 2.7.4.3), encoded by gnl_DSMZ_unitig_0_quiver_consensus_563599_564147. KEGG R00127; MetaNetX MNXR95450.
- IMP + L-Aspartate + GTP -> Phosphate + 2 H+ + GDP + Adenylosuccinate in the cytosol. IMP:L-aspartate ligase (GDP-forming) (EC 6.3.4.4), encoded by gnl_DSMZ_unitig_0_quiver_consensus_200482_201768. KEGG R01135; MetaNetX MNXR95495.
- Adenylosuccinate <-> AMP + Fumarate in the cytosol. N6-(1,2-dicarboxyethyl)AMP AMP-lyase (fumarate-forming) (EC 4.3.2.2), encoded by gnl_DSMZ_unitig_0_quiver_consensus_2851390_2852739. KEGG R01083; MetaNetX MNXR95493.
- SAICAR <-> H+ + Fumarate + AICAR in the cytosol. 1-(5'-Phosphoribosyl)-5-amino-4-(N-succinocarboxamide)-imidazole AMP-lyase (EC 4.3.2.2), encoded by gnl_DSMZ_unitig_0_quiver_consensus_2851390_2852739. MetaNetX MNXR95494.
- H+ + ATP + dAMP <-> ADP + dADP in the cytosol. ATP:dAMP phosphotransferase (EC 2.7.4.3), encoded by gnl_DSMZ_unitig_0_quiver_consensus_563599_564147. KEGG R01547; MetaNetX MNXR96117.

Subsystem: adenosine ribonucleotides de novo biosynthesis